Path2Models BMID000000141137: Tetracycline biosynthesis
Organism: Thermodesulfovibrio yellowstonii (strain ATCC 51303 / DSM 11347 / YP87)
1 reaction and 4 genes.
The model assigns no subsystems; reactions are grouped by the KEGG pathway of their KEGG reaction, so a group may be only a fragment of its pathway. Arrows are two-way because the pipeline did not curate directions.

reaction | equation | compartment | EC | gene rule | PMID
Acetyl-CoA:carbon-dioxide ligase (ADP-forming) | H(+) + malonyl-CoA(5-) + ADP + phosphate ⇌ acetyl-CoA(4-) + ATP + bicarbonate | intracellular | 6.4.1.2 | THEYE_RS01575 [THEYE_A0319] or accC [THEYE_A0398] or accB [THEYE_A0399] or accD [THEYE_A0559] | -

Genes: THEYE_RS01575, accC, accB, accD